Generated by homology with MetaCyc database (JunGeng/Microbiota-D3): guanosine ribonucleotides de novo biosynthesis
Organism: Acidaminococcus fermentans DSM 20731
4 reactions and 4 genes.

- IMP + NAD+ + H2O ⇌ NADH + H+ + XMP in the system. IMP dehydrogenase;inosine-5'-monophosphate dehydrogenase;inosine 5'-monophosphate dehydrogenase (EC 1.1.1.205), encoded by ACFER_RS06500.
- ATP + L-glutamine + H2O + XMP → AMP + L-glutamate + GMP + diphosphate + 2 H+ in the system. GMP synthase;xanthosine-5'-phosphate:L-glutamine amido-ligase (AMP-forming) (EC 6.3.5.2), encoded by guaA.
- ATP + GMP ⇌ ADP + GDP in the system. GMP kinase;guanylate kinase (EC 2.7.4.8), encoded by gmk.
- ATP + GDP → ADP + GTP in the system. GDP kinase (EC 2.7.4.6), encoded by ACFER_RS09775.

Genes: ACFER_RS06500, gmk, guaA, ACFER_RS09775